RNA degradation - Kosakonia sp. SMBL-WEM22
KEGG pathway kob03018
Organism: Kosakonia sp. SMBL-WEM22 (Prokaryotes > Bacteria > Enterobacteria > Kosakonia)
The steps and any description are KEGG's general ones. This genome's genes are matched to them by orthology.
Class: Genetic Information Processing > Folding, sorting and degradation

[Genes]
rppH (HF650_19500): RNA pyrophosphohydrolase [K08311; EC 3.6.1.-]
rne (HF650_09330): ribonuclease E [K08300; EC 3.1.26.12]
rhlB (HF650_23475): ATP-dependent RNA helicase RhlB [K03732; EC 5.6.2.7]
eno (HF650_04945): phosphopyruvate hydratase [K01689; EC 4.2.1.11]
pnp (HF650_21075): polyribonucleotide nucleotidyltransferase [K00962; EC 2.7.7.8]
rhlE (HF650_07685): ATP-dependent RNA helicase RhlE [K11927; EC 5.6.2.7]
rnr (HF650_02710): ribonuclease R [K12573; EC 3.1.13.1]
HF650_21060: DEAD/DEAH family ATP-dependent RNA helicase [K05592; EC 5.6.2.7]
recQ (HF650_23290): ATP-dependent DNA helicase RecQ [K03654; EC 5.6.2.4]
rho (HF650_23460): transcription termination factor Rho [K03628]
pfkA (HF650_23800): 6-phosphofructokinase [K00850; EC 2.7.1.11]
dnaK (HF650_03935): molecular chaperone DnaK [K04043]
groL (HF650_02510): chaperonin GroEL [K04077; EC 5.6.1.7]
hfq (HF650_02675): RNA chaperone Hfq [K03666]
ppk1 (HF650_17330): polyphosphate kinase 1 [K00937; EC 2.7.4.1]
pcnB (HF650_04465): polynucleotide adenylyltransferase PcnB [K00970; EC 2.7.7.19]
